Pathway: Arginine biosynthesis - Bibersteinia trehalosi USDA-ARS-USMARC-190
KEGG pathway btra00220
Organism: Bibersteinia trehalosi USDA-ARS-USMARC-190 (Prokaryotes > Bacteria > other Gammaproteobacteria > Bibersteinia)
The steps and any description are KEGG's general ones. This genome's genes are matched to them by orthology.
Class: Metabolism > Amino acid metabolism

Ornithine biosynthesis, glutamate => ornithine (module M00028, complete in this genome)
1. L-Glutamate => N-Acetyl-L-glutamate. Acetyl-CoA + L-Glutamate <=> CoA + N-Acetyl-L-glutamate (R00259, EC 2.3.1.1). Catalysed by glutamate N-acetyltransferase / amino-acid N-acetyltransferase: F544_7280.
2. N-Acetyl-L-glutamate => N-Acetyl-L-glutamate 5-phosphate. ATP + N-Acetyl-L-glutamate <=> ADP + N-Acetyl-L-glutamate 5-phosphate (R02649, EC 2.7.2.8). Catalysed by acetylglutamate kinase: F544_7270.
3. N-Acetyl-L-glutamate 5-phosphate => N-Acetyl-L-glutamate 5-semialdehyde. N-Acetyl-L-glutamate 5-semialdehyde + Orthophosphate + NADP+ <=> N-Acetyl-L-glutamate 5-phosphate + NADPH + H+ (R03443, EC 1.2.1.38). Catalysed by N-acetyl-gamma-glutamyl-phosphate reductase: F544_7290.
4. N-Acetyl-L-glutamate 5-semialdehyde => N-Acetylornithine. N-Acetylornithine + 2-Oxoglutarate <=> N-Acetyl-L-glutamate 5-semialdehyde + L-Glutamate (R02283, EC 2.6.1.11). Catalysed by acetylornithine/N-succinyldiaminopimelate aminotransferase: F544_7260.
5. N-Acetylornithine <=> L-Ornithine. N-Acetylornithine + L-Glutamate <=> L-Ornithine + N-Acetyl-L-glutamate (R02282, EC 2.3.1.35). Catalysed by glutamate N-acetyltransferase / amino-acid N-acetyltransferase: F544_7280.

Arginine biosynthesis, ornithine => arginine (module M00844, complete in this genome)
1. Carbamoyl phosphate + L-Ornithine => L-Citrulline. Carbamoyl phosphate + L-Ornithine <=> Orthophosphate + L-Citrulline (R01398, EC 2.1.3.3). Catalysed by ornithine carbamoyltransferase: F544_12800.
2. L-Citrulline + L-Aspartate => N-(L-Arginino)succinate. ATP + L-Citrulline + L-Aspartate <=> AMP + Diphosphate + N-(L-Arginino)succinate (R01954, EC 6.3.4.5). Catalysed by argininosuccinate synthase: F544_15030.
3. N-(L-Arginino)succinate => L-Arginine + Fumarate. N-(L-Arginino)succinate <=> Fumarate + L-Arginine (R01086, EC 4.3.2.1). Catalysed by argininosuccinate lyase: F544_6170.

Ornithine-ammonia cycle (module M00978, partly present)
1. Ammonia => L-Glutamine. ATP + L-Glutamate + Ammonia <=> ADP + Orthophosphate + L-Glutamine (R00253, EC 6.3.1.2). Catalysed by glutamine synthetase: F544_20560.
2. L-Glutamine => Carbamoyl phosphate. 2 ATP + L-Glutamine + HCO3- + H2O <=> 2 ADP + Orthophosphate + L-Glutamate + Carbamoyl phosphate (R00575, EC 6.3.5.5). Catalysed by carbamoyl-phosphate synthase large subunit: F544_19380; carbamoyl-phosphate synthase small subunit: F544_19370.
3. Carbamoyl phosphate => L-Citrulline. Reaction R01398 (F544_12800), as in step 1 of module M00844.
4. L-Citrulline => N-(L-Arginino)succinate. Reaction R01954 (F544_15030), as in step 2 of module M00844.
5. N-(L-Arginino)succinate => L-Arginine. Reaction R01086 (F544_6170), as in step 3 of module M00844.
6. L-Arginine => CO2 + Ammonia. Reaction R13308. No gene is listed for this step.

Further reactions
- L-Glutamate <=> Ammonia. L-Glutamate + NADP+ + H2O <=> 2-Oxoglutarate + Ammonia + NADPH + H+ (R00248, EC 1.4.1.4). Catalysed by glutamate dehydrogenase (NADP+): F544_10700.
- L-Glutamine => Ammonia. L-Glutamine + H2O <=> L-Glutamate + Ammonia (R00256, EC 3.5.1.2, 6.3.5.5). Catalysed by glutaminase: F544_9230; carbamoyl-phosphate synthase large subunit: F544_19380; carbamoyl-phosphate synthase small subunit: F544_19370.
- 2-Oxoglutarate => L-Glutamate. L-Alanine + 2-Oxoglutarate <=> Pyruvate + L-Glutamate (R00258, EC 2.6.1.2). Catalysed by alanine-synthesizing transaminase: F544_6590.
- 2-Oxoglutarate => L-Glutamate. L-Aspartate + 2-Oxoglutarate <=> Oxaloacetate + L-Glutamate (R00355, EC 2.6.1.1). Catalysed by aspartate aminotransferase: F544_12850.

Modules complete in this genome
- Ornithine biosynthesis, glutamate => ornithine (M00028)
- Arginine biosynthesis, ornithine => arginine (M00844)
